beta-Lactam resistance - Proteus mirabilis CYPV1
KEGG pathway pvl01501
Organism: Proteus mirabilis CYPV1 (Prokaryotes > Bacteria > Enterobacteria > Proteus)
Derived from the reference map by orthology, which does not show that the pathway is active here.
Only part of this genome's gene assignments is listed here.
Class: Human Diseases > Drug resistance: antimicrobial

[Interactions and regulation (reference wiring, genes placed by orthology)]
beta-Lactam antibiotics inhibits mrcA, AOB99_04895 [mrdA] and AOB99_12210 [ftsI].
beta-Lactam antibiotics indirectly activates ampG and oppB group (oppB, oppD, AOB99_09300 [oppA], AOB99_09275 [oppF]).
oppB group indirectly activates AOB99_06795 [nagZ].
ampG indirectly activates AOB99_06795 [nagZ].

[Genes]
AOB99_06795: beta-hexosaminidase [K01207; EC 3.2.1.52]
AOB99_12210: cell division protein FtsI [K03587; EC 3.4.16.4]
mrcA (AOB99_16580): penicillin-binding protein 1A [K05366; EC 2.4.99.28, 3.4.16.4]
AOB99_04895: penicillin-binding protein 2 [K05515; EC 3.4.16.4]
ampG (AOB99_03375): MFS transporter, PAT family, beta-lactamase induction signal transducer AmpG [K08218]
AOB99_09275: peptide ABC transporter ATP-binding protein [K10823]
AOB99_09300: peptide ABC transporter substrate-binding protein [K15580]
oppB (AOB99_09290): oligopeptide transport system permease protein [K15581]
oppD (AOB99_09280): oligopeptide transport system ATP-binding protein [K15583]
